One subsystem of agita_genomic (mishakula-group/Dechloromonas_agitata_GSM), a genome-scale metabolic model of an organism or community that the file does not name: 21 reactions and 5 genes.

1. Isopentenyl-diphosphate delta3-delta2-isomerase, EC 5.3.3.2
   Isopentenyldiphosphate-c0 <=> DMAPP-c0  (cytosol)

2. Isopentenyl phosphate isomerase, EC 5.3.3.2
   Isopentenyl phosphate <=> DMAP  (cytosol)

3. Acetyl-CoA:acetyl-CoA C-acetyltransferase, EC 2.3.1.9, 2.3.1.16
   2 Acetyl-CoA-c0 <=> CoA-c0 + Acetoacetyl-CoA-c0  (cytosol)
   Genes: NZ_KI912532_1_2087574_2088746 or NZ_KI912532_1_2268105_2269373 or NZ_KI912532_1_2276265_2277458 or NZ_KI912532_1_265185_263995 or NZ_KI912532_1_784448_785629

4. Succinyl-CoA:acetyl-CoA C-acyltransferase, EC 2.3.1.16
   CoA-c0 + 3-Oxoadipyl-CoA-c0 => Acetyl-CoA-c0 + Succinyl-CoA-c0  (cytosol)
   Genes: NZ_KI912532_1_2268105_2269373

5. acetyl-CoA:propanoyl-CoA 2-C-acetyltransferase, EC 2.3.1.16
   Acetyl-CoA-c0 + Propionyl-CoA-c0 <=> CoA-c0 + 2-Methylacetoacetyl-CoA-c0  (cytosol)
   Genes: NZ_KI912532_1_2268105_2269373

6. butanoyl-CoA:acetyl-CoA C-butanoyltransferase, EC 2.3.1.16
   Acetyl-CoA-c0 + Butyryl-CoA-c0 <=> CoA-c0 + 3-Oxohexanoyl-CoA-c0  (cytosol)
   Genes: NZ_KI912532_1_2268105_2269373

7. Octanoyl-CoA:acetyl-CoA C-acyltransferase, EC 2.3.1.16
   Acetyl-CoA-c0 + Octanoyl-CoA-c0 <=> CoA-c0 + 3-Oxodecanoyl-CoA-c0  (cytosol)
   Genes: NZ_KI912532_1_2268105_2269373

8. myristoyl-CoA:acetylCoA C-myristoyltransferase, EC 2.3.1.16
   Acetyl-CoA-c0 + Myristoyl-CoA-c0 <=> CoA-c0 + 3-Oxopalmitoyl-CoA-c0  (cytosol)
   Genes: NZ_KI912532_1_2268105_2269373

9. Decanoyl-CoA:acetyl-CoA C-acyltransferase, EC 2.3.1.16
   Acetyl-CoA-c0 + Decanoyl-CoA-c0 <=> CoA-c0 + 3-Oxododecanoyl-CoA-c0  (cytosol)
   Genes: NZ_KI912532_1_2268105_2269373

10. Hexanoyl-CoA:acetyl-CoA C-acyltransferase, EC 2.3.1.16
   Acetyl-CoA-c0 + Hexanoyl-CoA <=> CoA-c0 + 3-Oxooctanoyl-CoA-c0  (cytosol)
   Genes: NZ_KI912532_1_2268105_2269373

11. rxn03796, EC 2.3.1.16
   CoA-c0 + Benzoyl acetyl-CoA <=> H+-c0 + Acetyl-CoA-c0 + Benzoyl-CoA-c0  (cytosol)
   Genes: NZ_KI912532_1_2268105_2269373

12. Acyl-CoA:acetyl-CoA C-acyltransferase, EC 2.3.1.16
   Acetyl-CoA-c0 + Acyl-CoA-c0 <=> CoA-c0 + 3-Oxoacyl-CoA-c0  (cytosol)
   Genes: NZ_KI912532_1_2268105_2269373

13. Lauroyl-CoA:acetyl-CoA C-acyltransferase, EC 2.3.1.16
   Acetyl-CoA-c0 + Lauroyl-CoA-c0 <=> CoA-c0 + 3-Oxotetradecanoyl-CoA-c0  (cytosol)
   Genes: NZ_KI912532_1_2268105_2269373

14. rxn07681, EC 2.3.1.16
   Acetyl-CoA-c0 + OPC6-CoA <=> CoA-c0 + 3-Oxo-OPC8-CoA  (cytosol)
   Genes: NZ_KI912532_1_2268105_2269373

15. rxn07685, EC 2.3.1.16
   Acetyl-CoA-c0 + OPC4-CoA <=> CoA-c0 + 3-Oxo-OPC6-CoA  (cytosol)
   Genes: NZ_KI912532_1_2268105_2269373

16. rxn07689, EC 2.3.1.16
   Acetyl-CoA-c0 + (+)-7-Isojasmonic acid CoA <=> CoA-c0 + 3-Oxo-OPC4-CoA  (cytosol)
   Genes: NZ_KI912532_1_2268105_2269373

17. rxn07727, EC 2.3.1.16
   Acetyl-CoA-c0 + (4Z,7Z,10Z,13Z,16Z,19Z)-Docosahexaenoyl-CoA <=> CoA-c0 + (6Z,9Z,12Z,15Z,18Z,21Z)-3-Oxotetracosahexa-6,9,12,15,18,21-enoyl-CoA  (cytosol)
   Genes: NZ_KI912532_1_2268105_2269373

18. rxn07743, EC 2.3.1.16
   Acetyl-CoA-c0 + (4Z,7Z,10Z,13Z,16Z)-Docosapentaenoyl-CoA <=> CoA-c0 + (6Z,9Z,12Z,15Z,18Z)-3-Oxotetracosapenta-6,9,12,15,18-enoyl-CoA  (cytosol)
   Genes: NZ_KI912532_1_2268105_2269373

19. 7-methyl-3-oxo-6-octenoyl-CoA:acetyl-CoA C-acyltransferase, EC 2.3.1.16
   CoA-c0 + 7-Methyl-3-oxo-6-octenoyl-CoA <=> Acetyl-CoA-c0 + 5-Methylhex-4-enoyl-CoA  (cytosol)
   Genes: NZ_KI912532_1_2268105_2269373

20. 3-methylcrotonyl-CoA:acetyl-CoA C-acyltransferase, EC 2.3.1.16
   CoA-c0 + 5-Methyl-3-oxo-4-hexenoyl-CoA <=> H+-c0 + Acetyl-CoA-c0 + Dimethylacryloyl-CoA-c0  (cytosol)
   Genes: NZ_KI912532_1_2268105_2269373

21. 3-ketoacyl-CoA thiolase, EC 2.3.1.16
   CoA-c0 + 3-Oxostearoyl-CoA-c0 => H+-c0 + Acetyl-CoA-c0 + Palmitoyl-CoA-c0  (cytosol)
   Genes: NZ_KI912532_1_2268105_2269373

Subsystem: mevalonate pathway III (archaea)